One subsystem of Generated by homology with MetaCyc database (JunGeng/Microbiota-D3), a genome-scale metabolic model of Ligilactobacillus salivarius UCC118: 7 reactions and 8 genes.

1. L-lactate dehydrogenase, EC 1.1.1.27
   (S)-lactate + NAD+ <=> NADH + H+ + pyruvate  (system)
   Genes: YP_536250.1 or YP_536485.1
   Rhea 23447; KEGG R00703

2. D-lactate dehydrogenase, EC 1.1.1.28
   NADH + H+ + pyruvate => (R)-lactate + NAD+  (system)
   Genes: YP_536776.1
   Rhea 16371; KEGG R00704

3. transketolase;D-fructose 6-phosphate:D-glyceraldehyde-3-phosphate glycolaldehydetransferase, EC 2.2.1.1
   D-erythrose 4-phosphate + D-xylulose 5-phosphate <=> beta-D-fructofuranose 6-phosphate + D-glyceraldehyde 3-phosphate  (system)
   Genes: YP_536833.1
   Rhea 27629; KEGG R01830, R01067

4. glyceraldehyde-3-phosphate dehydrogenase;NAD-dependent glyceraldehyde-3-phosphate dehydrogenase;NAD+-dependent glyceraldehyde-3-phosphate dehydrogenase;glyceraldehyde 3-phosphate dehydrogenase, EC 1.2.1.12
   D-glyceraldehyde 3-phosphate + NAD+ + phosphate <=> 3-phospho-D-glyceroyl-phosphate + NADH + H+  (system)
   Genes: YP_536057.1
   Rhea 10303; KEGG R01061

5. phosphoglycerate kinase;3-phosphoglycerate kinase, EC 2.7.2.3
   ATP + 3-phospho-D-glycerate <=> ADP + 3-phospho-D-glyceroyl-phosphate  (system)
   Genes: YP_536056.1
   Rhea 14804; KEGG R01512

6. enolase;phosphoglycerate enolase;phosphopyruvate hydratase, EC 4.2.1.11
   2-phospho-D-glycerate <=> phosphoenolpyruvate + H2O  (system)
   Genes: YP_536054.1
   Rhea 10167; KEGG R00658

7. pyruvate kinase, EC 2.7.1.40
   ADP + phosphoenolpyruvate + H+ => ATP + pyruvate  (system)
   Genes: YP_535760.1
   Rhea 18157; KEGG R00200

Subsystem: superpathway of glucose and xylose degradation